Degradation of flavonoids - Escherichia coli K-12 MDS42
KEGG pathway ecok00946
Organism: Escherichia coli K-12 MDS42 (Prokaryotes > Bacteria > Enterobacteria > Escherichia)
Derived from the reference map by orthology, which does not show that the pathway is active here.
Class: Metabolism > Biosynthesis of other secondary metabolites

## Reactions
* Daidzin => Daidzein. Daidzin + H2O <=> Daidzein + beta-D-Glucose (R13051, EC 3.2.1.21). Catalysed by beta-glucosidase: bglX (ECMDS42_1701).
* Genistin => Genistein. Genistin + H2O <=> Genistein + beta-D-Glucose (R13052, EC 3.2.1.21). Catalysed by beta-glucosidase: bglX.
* Isoquercitrin => Quercetin. Isoquercitrin + H2O <=> Quercetin + beta-D-Glucose (R13065, EC 3.2.1.21). Catalysed by beta-glucosidase: bglX.
* Naringenin 7-O-beta-D-glucoside => Naringenin. Naringenin 7-O-beta-D-glucoside + H2O <=> Naringenin + beta-D-Glucose (R13081, EC 3.2.1.21). Catalysed by beta-glucosidase: bglX.
